Pentose phosphate pathway in Corynebacterium jeddahense JCB
Subsystem of EMBL GEMs Corynebacterium jeddahense JCB, a genome-scale metabolic model of Corynebacterium jeddahense JCB. It holds 8 reactions and 7 genes.
The model file names no subsystems; reactions are grouped by the subsystem or pathway that their identifiers have in BiGG, VMH, KEGG or MetaCyc, so a group may be only a fragment of its pathway.

1. Glucose 6-phosphate dehydrogenase (G6PDH2r), EC 1.1.1.49
   D-Glucose 6-phosphate + NADP+ <-> 6-phospho-D-glucono-1,5-lactone + H+ + NADPH  (cytosol)
   Genes: WP_081764448.1

2. 6-phosphogluconolactonase (PGL), EC 3.1.1.31
   6-phospho-D-glucono-1,5-lactone + H2O -> 6-Phospho-D-gluconate + H+  (cytosol)
   Genes: WP_052333688.1

3. Phosphogluconate dehydrogenase (GND), EC 1.1.1.44
   6-Phospho-D-gluconate + NADP+ -> CO2 + NADPH + D-Ribulose 5-phosphate  (cytosol)
   Genes: WP_042405830.1

4. Ribulose 5-phosphate 3-epimerase (RPE), EC 5.1.3.1
   D-Ribulose 5-phosphate <-> D-Xylulose 5-phosphate  (cytosol)
   Genes: WP_042404807.1

5. Transketolase (TKT1), EC 2.2.1.1
   Alpha-D-Ribose 5-phosphate + D-Xylulose 5-phosphate <-> Glyceraldehyde 3-phosphate + Sedoheptulose 7-phosphate  (cytosol)
   Genes: WP_081764450.1

6. Transaldolase (TALA), EC 2.2.1.2
   Glyceraldehyde 3-phosphate + Sedoheptulose 7-phosphate <-> D-Erythrose 4-phosphate + D-Fructose 6-phosphate  (cytosol)
   Genes: WP_042404778.1

7. Transketolase (TKT2), EC 2.2.1.1
   D-Erythrose 4-phosphate + D-Xylulose 5-phosphate <-> D-Fructose 6-phosphate + Glyceraldehyde 3-phosphate  (cytosol)
   Genes: WP_081764450.1

8. Ribose-5-phosphate isomerase (RPI), EC 5.3.1.6
   Alpha-D-Ribose 5-phosphate <-> D-Ribulose 5-phosphate  (cytosol)
   Genes: WP_042406844.1